Model Exported from COBRA Toolbox (emilpaulitz/PCM): MetaCyc:vitamin E biosynthesis (tocopherols)
Organism: an organism or community that the file does not name
12 reactions and 5 genes.

1. 4-hydroxyphenylpyruvate:oxygen oxidoreductase (hydroxylating,decarboxylating); 1.13.11.27 (R02521)
   O2, oxygen + 3-(4-Hydroxyphenyl)pyruvate + 7.53333 prot_P93836 => Homogentisate + CO2, carbon dioxide  (chloroplast)
   Genes: At1g06570

2. phytyl-diphosphate:homogentisate phytyltransferase (decarboxylating) (R07500), EC 2.5.1.115
   Homogentisate + [PR010401] Phytyl_diphosphate + 5.83112 prot_Q8VWJ1 => Diphosphate, Pyrophosphate + 2-Methyl-6-phytylquinol + CO2, carbon dioxide  (chloroplast)
   Genes: At2g18950
   Note: Imported from aragem model, gpr from Uniprot

3. S-adenosyl-L-methionine:2-methyl-6-phytyl-1,4-benzoquinol C3-methyltransferase (R07501), EC 2.1.1.295
   2-Methyl-6-phytylquinol + S-Adenosylmethionine + 0.150496 prot_Q9LY74 => H+, proton + 2,3-Dimethyl-5-phytylquinol + Adenosylhomocysteine  (chloroplast)
   Genes: At3g63410

4. S-adenosyl-L-methionine:2-methyl-6-phytyl-1,4-benzoquinol C3-methyltransferase (reversible) (R07501_REV), EC 2.1.1.295
   H+, proton + 2,3-Dimethyl-5-phytylquinol + Adenosylhomocysteine + 0.194986 prot_Q9LY74 => 2-Methyl-6-phytylquinol + S-Adenosylmethionine  (chloroplast)
   Genes: At3g63410

5. delta-tocopherol lyase (decyclizing) (R07503), EC 5.5.1.24
   2-Methyl-6-phytylquinol + 0.625611 prot_Q94FY7 => delta-Tocopherol  (chloroplast)
   Genes: At4g32770

6. delta-tocopherol lyase (decyclizing) (reversible) (R07503_REV), EC 5.5.1.24
   delta-Tocopherol + 0.754851 prot_Q94FY7 => 2-Methyl-6-phytylquinol  (chloroplast)
   Genes: At4g32770

7. S-adenosyl-L-methionine:delta-tocopherol 5-O-methyltransferase (R07504), EC 2.1.1.95
   delta-Tocopherol + S-Adenosylmethionine + 352546 prot_Q9ZSK1 => H+, proton + beta-Tocopherol + Adenosylhomocysteine  (chloroplast)
   Genes: At1g64970
   Note: Imported from aragem model, gpr from Uniprot

8. (reversible) (R07508_REV)
   H+, proton + alpha-Tocopherol + Adenosylhomocysteine + 0.447453 prot_standard => beta-Tocopherol + S-Adenosylmethionine  (chloroplast)
   Note: Enzyme not yet characterized but beta-tocopherol can be produced and alpha-tocopherol is the most active vitamin E

9. rxn07339 (R07508)
   beta-Tocopherol + S-Adenosylmethionine + 0.447453 prot_standard => H+, proton + alpha-Tocopherol + Adenosylhomocysteine  (chloroplast)
   Note: Enzyme not yet characterized but beta-tocopherol can be produced and alpha-tocopherol is the most active vitamin E

10. S-adenosyl-L-methionine:gamma-tocopherol 5-O-methyltransferase (R07236), EC 2.1.1.95
   gamma-Tocopherol + S-Adenosylmethionine + 3525.46 prot_Q9ZSK1 => H+, proton + alpha-Tocopherol + Adenosylhomocysteine  (chloroplast)
   Genes: At1g64970
   Note: Imported from aragem model, gpr from Uniprot

11. gamma-tocopherol lyase (decyclizing) (R07502), EC 5.5.1.24
   2,3-Dimethyl-5-phytylquinol + 0.506237 prot_Q94FY7 => gamma-Tocopherol  (chloroplast)
   Genes: At4g32770

12. gamma-tocopherol lyase (decyclizing) (reversible) (R07502_REV), EC 5.5.1.24
   gamma-Tocopherol + 0.677927 prot_Q94FY7 => 2,3-Dimethyl-5-phytylquinol  (chloroplast)
   Genes: At4g32770